Others in Escherichia coli KTE170
Subsystem of AGORA2 Escherichia coli KTE170, a genome-scale metabolic model of Escherichia coli KTE170, version 2.01. It holds 6 reactions and 8 genes.

1. Carnityl-CoA dehydratse, EC 4.2.1.149
   L-Carnitinyl-CoA ⇌ crotonobetainyl-CoA + H2O  (cytosol)
   Genes: A31O_RS21835 or WP_000004399.1

2. 2,3-dihydroxybenzoate adenylate synthase, EC 2.7.7.58
   2,3-Dihydroxybenzoate + ATP + H+ → (2,3-Dihydroxybenzoyl)adenylate + Diphosphate  (cytosol)
   Genes: A31O_RS18735

3. Protein arginine iminohydrolase
   L-Arginyl-Protein + H2O + H+ ⇌ Ammonium + Protein L-citrulline  (cytosol)
   Genes: A31O_RS19365

4. NADPH protein-disulfide oxidoreductase
   NADP+ + Protein dithiol ⇌ H+ + NADPH + Protein disulfide  (cytosol)
   Genes: A31O_RS23535

5. triphosphoribosyl-dephospho-CoA synthase
   ATP + Dephospho-CoA + H+ ⇌ Adenine + 2-(5-triphosphoribosyl)-3-dephospho-CoA  (cytosol)
   Genes: WP_001295473.1 or A31O_RS08470

6. Peptide-methionine thioredoxin-disulfide S-oxidoreductase
   H2O + Peptide-L-methionine + Oxidized thioredoxin ⇌ Peptide-L-methionine (R)-S-oxide + Reduced thioredoxin  (cytosol)
   Genes: A31O_RS12595